GCA_900475675.1 (dienerlab/2026_strain_course): PWY-8086-GS
Organism: an organism or community that the file does not name
3 reactions and 3 genes.

1. (S)-Lactate:NAD+ oxidoreductase, EC 1.1.1.27
   NAD + L-Lactate ⇌ H+ + Pyruvate + NADH  (cytosol)
   Genes: LS483403_1_1570 or LS483403_1_841

2. 3-Mercaptolactate:NAD+ oxidoreductase, EC 1.1.1.27
   NAD + 3-Mercaptolactate ⇌ H+ + NADH + Mercaptopyruvate  (cytosol)
   Genes: LS483403_1_1570 or LS483403_1_841

3. methylmalonyl-CoA carboxy-lyase, EC 4.1.1.9
   H+ + L-methylmalonyl-CoA → CO2 + Propionyl-CoA  (cytosol)
   Genes: LS483403_1_287

Genes: LS483403_1_1570, LS483403_1_841, LS483403_1_287